A KEGG organism pathway
Organism: Escherichia coli O45:K1:H7 S88 (ExPEC) (Prokaryotes > Bacteria > Enterobacteria > Escherichia)
The steps and any description are KEGG's general ones. This genome's genes are matched to them by orthology.

[Reaction sequence 1]
(1) Nitrate => Nitrite. Nitrite + Acceptor + H2O <=> Nitrate + Reduced acceptor (R00798, EC 1.7.99.-). Catalysed by nitrate reductase / nitrite oxidoreductase, alpha subunit: narG (ECS88_1294), narZ (ECS88_1563); nitrate reductase / nitrite oxidoreductase, beta subunit: narH (ECS88_1295), narY (ECS88_1562); nitrate reductase gamma subunit: narI (ECS88_1297), narV (ECS88_1560); nitrate reductase (cytochrome): napA (ECS88_2353); nitrate reductase (cytochrome), electron transfer subunit: napB (ECS88_2350). Alternatively: Nitrate + Hydroquinone <=> Nitrite + Quinone + H2O (R09497, EC 1.7.5.1). Catalysed by nitrate reductase / nitrite oxidoreductase, alpha subunit: narG, narZ; nitrate reductase / nitrite oxidoreductase, beta subunit: narH, narY; nitrate reductase gamma subunit: narI, narV. Alternatively: 2 Ferrocytochrome + Nitrate <=> 2 Ferricytochrome + Nitrite + H2O (R03071, EC 1.9.6.1). Catalysed by nitrate reductase (cytochrome): napA.
(2) Nitrite => Ammonia. Ammonia + 3 NAD+ + 2 H2O <=> Nitrite + 3 NADH + 3 H+ (R00787, EC 1.7.1.15). Catalysed by nitrite reductase (NADH) large subunit: nirB (ECS88_3756); nitrite reductase (NADH) small subunit: nirD (ECS88_3757). Alternatively: Ammonia + 2 H2O + 6 Ferricytochrome c <=> Nitrite + 6 Ferrocytochrome c + 6 H+ (R05712, EC 1.7.2.2). Catalysed by nitrite reductase (cytochrome c-552): nrfA (ECS88_4563).

Name of this pathway: Nitrogen cycle - Escherichia coli O45:K1:H7 S88 (ExPEC)
KEGG pathway ecz01310
Class: Pathway map

[Modules complete in this genome]
- Dissimilatory nitrate reduction, nitrate => ammonia (M00530)
